Generated by homology with MetaCyc database (JunGeng/Microbiota-D3): nucleoside and nucleotide degradation (archaea)
Organism: Streptococcus sp. oral taxon 071 str. 73H25AP
4 reactions and 4 genes.

reaction | equation | compartment | EC | gene rule | PMID
RXN0-5199: guanosine phosphorylase | guanosine + phosphate ⇌ guanine + alpha-D-ribose-1-phosphate | system | 2.4.2.15, 2.4.2.1 | WP_000022077.1 or WP_000143362.1 | -
ADENPHOSPHOR-RXN: adenosine phosphorylase | adenosine + phosphate ⇌ adenine + alpha-D-ribose-1-phosphate | system | 2.4.2.1 | WP_000022077.1 | -
URPHOS-RXN: uridine phosphorylase | phosphate + uridine ⇌ alpha-D-ribose-1-phosphate + uracil | system | 2.4.2.2, 2.4.2.3 | WP_001202929.1 | -
CYTIKIN-RXN: cytidine kinase | ATP + cytidine → ADP + CMP + H+ | system | 2.7.1.213 | WP_001181363.1 | -

Genes: WP_000022077.1, WP_000143362.1, WP_001181363.1, WP_001202929.1